bin55.mdl (vicru93/Community-scale-metabolic-modelling-in-AD): Valine, leucine and isoleucine biosynthesis
Organism: an organism or community that the file does not name
14 reactions and 26 genes.
The model file names no subsystems; reactions are grouped by the subsystem or pathway that their identifiers have in BiGG, VMH, KEGG or MetaCyc, so a group may be only a fragment of its pathway.

reaction | equation | compartment | EC | gene rule | PMID
rxn03435_c0: (R)-2,3-Dihydroxy-3-methylpentanoate:NADP+ oxidoreductase (isomerizing) | NADP + 2,3-Dihydroxy-3-methylvalerate <=> NADPH + H+ + (R)-3-Hydroxy-3-methyl-2-oxopentanoate | cytosol | 1.1.1.86 | bin55.fa_assembly.RAST.CDS.218 or (bin55.fa_assembly.RAST.CDS.218 and bin55.fa_assembly.RAST.CDS.218_mRNA) | -
rxn03436_c0: (S)-2-Aceto-2-hydroxybutanoate:NADP+ oxidoreductase (isomerizing) | 2-Aceto-2-hydroxybutanoate <=> (R)-3-Hydroxy-3-methyl-2-oxopentanoate | cytosol | 5.4.99.3, 1.1.1.86 | bin55.fa_assembly.RAST.CDS.218 or (bin55.fa_assembly.RAST.CDS.218 and bin55.fa_assembly.RAST.CDS.218_mRNA) | -
rxn02811_c0: 3-Isopropylmalate hydro-lyase | 3-Isopropylmalate <=> H2O + 2-Isopropylmaleate | cytosol | 4.2.1.33 | bin55.fa_assembly.RAST.CDS.2074_mRNA and bin55.fa_assembly.RAST.CDS.214_mRNA and bin55.fa_assembly.RAST.CDS.214 and bin55.fa_assembly.RAST.CDS.215 and bin55.fa_assembly.RAST.CDS.215_mRNA and bin55.fa_assembly.RAST.CDS.2074 | -
rxn02789_c0: 2-Isopropylmalate hydro-lyase | 2-Isopropylmalate <=> H2O + 2-Isopropylmaleate | cytosol | 4.2.1.33 | (bin55.fa_assembly.RAST.CDS.214 and bin55.fa_assembly.RAST.CDS.2074 and bin55.fa_assembly.RAST.CDS.214_mRNA and bin55.fa_assembly.RAST.CDS.2074_mRNA) or (bin55.fa_assembly.RAST.CDS.215_mRNA and bin55.fa_assembly.RAST.CDS.215) | -
rxn03062_c0: 3-Isopropylmalate:NAD+ oxidoreductase | NAD + 3-Isopropylmalate <=> NADH + H+ + 2-isopropyl-3-oxosuccinate | cytosol | 1.1.1.85 | bin55.fa_assembly.RAST.CDS.213 and bin55.fa_assembly.RAST.CDS.2073 and bin55.fa_assembly.RAST.CDS.2073_mRNA and bin55.fa_assembly.RAST.CDS.2160_mRNA and bin55.fa_assembly.RAST.CDS.2160 and bin55.fa_assembly.RAST.CDS.213_mRNA | -
rxn01208_c0: 2-Oxo-4-methyl-3-carboxypentanoate decarboxylation | H+ + 2-isopropyl-3-oxosuccinate => CO2 + 4MOP | cytosol | - | - | -
rxn03437_c0: (R)-2,3-Dihydroxy-3-methylpentanoate hydro-lyase | 2,3-Dihydroxy-3-methylvalerate => H2O + 3MOP | cytosol | 4.2.1.9 | bin55.fa_assembly.RAST.CDS.2159 and bin55.fa_assembly.RAST.CDS.2159_mRNA | -
rxn00735_c0: (2R,3S)-3-methylmalate:NAD+ oxidoreductase | NADH + CO2 + 2-Oxobutyrate <=> NAD + D-erythro-3-Methylmalate | cytosol | 1.1.1.85 | bin55.fa_assembly.RAST.CDS.213 and bin55.fa_assembly.RAST.CDS.2073 and bin55.fa_assembly.RAST.CDS.2073_mRNA and bin55.fa_assembly.RAST.CDS.2160_mRNA and bin55.fa_assembly.RAST.CDS.2160 and bin55.fa_assembly.RAST.CDS.213_mRNA | -
rxn03068_c0: (R)-2,3-Dihydroxy-3-methylbutanoate:NADP+ oxidoreductase (isomerizing) | NADP + 2,3-Dihydroxy-isovalerate <=> NADPH + H+ + 2-Oxo-3-hydroxyisovalerate | cytosol | 1.1.1.86 | bin55.fa_assembly.RAST.CDS.218 or (bin55.fa_assembly.RAST.CDS.218 and bin55.fa_assembly.RAST.CDS.218_mRNA) | -
rxn05109_c0: rxn05109 | H2O + Pyruvate + Acetyl-CoA => CoA + H+ + D-Citramalate | cytosol | 2.3.1.182 | bin55.fa_assembly.RAST.CDS.2072_mRNA and bin55.fa_assembly.RAST.CDS.2072 | -
rxn08043_c0: pyruvate:2-oxobutanoate acetaldehydetransferase (decarboxylating) | Pyruvate + H+ + 2-Oxobutyrate => CO2 + 2-Aceto-2-hydroxybutanoate | cytosol | 2.2.1.6 | bin55.fa_assembly.RAST.CDS.219 and bin55.fa_assembly.RAST.CDS.219_mRNA and bin55.fa_assembly.RAST.CDS.217_mRNA and bin55.fa_assembly.RAST.CDS.217 | -
rxn15021_c0: pyruvate:pyruvate acetaldehydetransferase (decarboxylating) | 2 Pyruvate + H+ => CO2 + (2S)-2-hydroxy-2-methyl-3-oxobutanoate | cytosol | 4.1.3.18, 2.2.1.6 | bin55.fa_assembly.RAST.CDS.219 and bin55.fa_assembly.RAST.CDS.219_mRNA and bin55.fa_assembly.RAST.CDS.217_mRNA and bin55.fa_assembly.RAST.CDS.217 | -
rxn15467_c0: (R)-2,3-Dihydroxy-3-methylbutanoate hydro-lyase | (2R)-2,3-dihydroxy-3-methylbutanoate => H2O + 3-Methyl-2-oxobutanoate | cytosol | 4.2.1.9 | bin55.fa_assembly.RAST.CDS.2159 and bin55.fa_assembly.RAST.CDS.2159_mRNA | -
rxn00902_c0: acetyl-CoA:3-methyl-2-oxobutanoate C-acetyltransferase (thioester-hydrolysing, carboxymethyl-forming) | H2O + Acetyl-CoA + 3-Methyl-2-oxobutanoate => CoA + H+ + 2-Isopropylmalate | cytosol | 4.1.3.12, 2.3.3.13 | bin55.fa_assembly.RAST.CDS.2214 and bin55.fa_assembly.RAST.CDS.216 and bin55.fa_assembly.RAST.CDS.216_mRNA and bin55.fa_assembly.RAST.CDS.2214_mRNA | -

Genes: bin55.fa_assembly.RAST.CDS.2214, bin55.fa_assembly.RAST.CDS.216, bin55.fa_assembly.RAST.CDS.216_mRNA, bin55.fa_assembly.RAST.CDS.2214_mRNA, bin55.fa_assembly.RAST.CDS.218, bin55.fa_assembly.RAST.CDS.218_mRNA, bin55.fa_assembly.RAST.CDS.2074_mRNA, bin55.fa_assembly.RAST.CDS.214_mRNA, bin55.fa_assembly.RAST.CDS.214, bin55.fa_assembly.RAST.CDS.215, bin55.fa_assembly.RAST.CDS.215_mRNA, bin55.fa_assembly.RAST.CDS.2074, bin55.fa_assembly.RAST.CDS.213, bin55.fa_assembly.RAST.CDS.2073, bin55.fa_assembly.RAST.CDS.2073_mRNA, bin55.fa_assembly.RAST.CDS.2160_mRNA, bin55.fa_assembly.RAST.CDS.2160, bin55.fa_assembly.RAST.CDS.213_mRNA, bin55.fa_assembly.RAST.CDS.2159, bin55.fa_assembly.RAST.CDS.2159_mRNA, bin55.fa_assembly.RAST.CDS.2072_mRNA, bin55.fa_assembly.RAST.CDS.2072, bin55.fa_assembly.RAST.CDS.219, bin55.fa_assembly.RAST.CDS.219_mRNA, bin55.fa_assembly.RAST.CDS.217_mRNA, bin55.fa_assembly.RAST.CDS.217